Organism: Leifsonia xyli subsp. xyli str. CTCB07
Category: Metabolite Pathway / Metabolic
Propagated by homology from SMP0653518

Summary
The metabolism of 1-Acyl-sn-glycero-3-phosphoethanolamine compounds represents a tightly coordinated sequence of biosynthetic and degradative processes that connect lipid metabolism with central carbon pathways such as glycolysis. The pathway typically begins with the formation of glycerol 3-phosphate, generated through the NADPH-dependent reduction of dihydroxyacetone phosphate (DHAP) by glycerol-3-phosphate dehydrogenase, linking the lipid pathway to glycolytic intermediates. This glycerol 3-phosphate then serves as a foundational scaffold for phospholipid biosynthesis. In the first acylation step, glycerol-3-phosphate acyltransferase transfers an acyl group from a corresponding acyl-CoA (such as lauroyl-, myristoyl-, or palmitoyl-CoA) to the sn-1 position, producing a lysophosphatidic acid (LysoPA) species. A second acyl chain, typically unsaturated, is added at the sn-2 position by 1-acylglycerol-3-phosphate O-acyltransferase, forming a fully acylated phosphatidic acid (PA). This PA is then activated by CDP-diglyceride synthetase using cytidine triphosphate (CTP) to yield CDP-diacylglycerol (CDP-DG), a key intermediate in the biosynthesis of phospholipids. Through the action of phosphatidylserine synthase, L-serine is incorporated to form phosphatidylserine (PS), which is subsequently decarboxylated by phosphatidylserine decarboxylase to produce phosphatidylethanolamine (PE). This PE can then undergo N-acylation of its ethanolamine headgroup, catalyzed by phospholipase A1, which transfers an additional acyl group (often saturated) from an acyl-CoA to form 1-Acyl-sn-glycero-3-phosphoethanolamine (N-acyl-PE). At this point, the N-acyl-PE molecule may function as a membrane-associated signaling or structural lipid. However, it can also be routed back into central metabolism. Glycerophosphoryl diester phosphodiesterase hydrolyzes the compound to yield 1-acyl-sn-glycerol 3-phosphate, ethanolamine, and a proton. The liberated ethanolamine is further catabolized by ethanolamine ammonia-lyase, which converts it into acetaldehyde and ammonia. Acetaldehyde is then oxidized by acetaldehyde dehydrogenase in the presence of NAD⁺ and Coenzyme A to form acetyl-CoA, a core metabolic intermediate that feeds directly into the TCA cycle or glycolysis via the acetyl-CoA.

Pathway: 2-Acyl-sn-glycero-3-phosphoethanolamine (N-C16:0) metabolism (SMP0711046)